One subsystem of blankName (saracardoso/Metabolic_Models), a genome-scale metabolic model of Homo sapiens: 169 reactions and 205 genes (part 2 of 2).

84. MAR01160, EC 6.2.1.3
   5-oxo-12(R)-hydroxy-eicosa-(8E,10E,14Z)-trienoyl-CoA + AMP + PPi -> 6,7-dihydro-5-oxo-LTB4 + ATP + CoA  (peroxisome)
   Genes: ACSL4 or ACSBG1 or ACSL3 or ACSBG2 or SLC27A2 or ACSL1 or ACSL6 or ACSL5 or MEIKIN
   Evidence: PMID 9784915
   MetaNetX MNXR103874 Closed in the default model.

85. MAR01161, EC 1.3.3.6
   5-oxo-12(R)-hydroxy-eicosa-(8E,10E,14Z)-trienoyl-CoA + O2 -> 5-oxo-12(R)-hydroxy-eicosa-(2E,8E,10E,14Z)-tetraenoyl-CoA + H2O2  (mitochondria)
   Genes: ACOX3 or ACOX1
   Evidence: PMID 7649996
   MetaNetX MNXR103872

86. MAR01163, EC 4.2.1.17
   5-oxo-12(R)-hydroxy-eicosa-(2E,8E,10E,14Z)-tetraenoyl-CoA + H2O -> 3(S),12(R)-dihydroxy-5-oxo-eicosa-(8E,10E,14Z)-trienoyl-CoA  (mitochondria)
   Genes: HADHA and EHHADH and ECHS1
   Evidence: PMID 7649996
   MetaNetX MNXR103876

87. MAR01165, EC 1.1.1.35, 1.1.1.211
   3(S),12(R)-dihydroxy-5-oxo-eicosa-(8E,10E,14Z)-trienoyl-CoA + NAD+ -> 3,5-dioxo-12(R)-hydroxy-eicosa-(8E,10E,14Z)-trienoyl-CoA + H+ + NADH  (mitochondria)
   Genes: HSD17B10 and HADHA and HADH
   Evidence: PMID 7649996
   MetaNetX MNXR103877

88. MAR01167, EC 2.3.1.16, 1.1.1.211
   3,5-dioxo-12(R)-hydroxy-eicosa-(8E,10E,14Z)-trienoyl-CoA + CoA -> 3-oxo-10(R)-hydroxy-octadeca-(6E,8E,12Z)-trienoyl-CoA + acetyl-CoA  (mitochondria)
   Genes: HADHA and HADHB and ACAA2
   Evidence: PMID 7649996
   MetaNetX MNXR103875

89. MAR01170, EC 3.1.2.2
   3-oxo-10(R)-hydroxy-octadeca-(6E,8E,12Z)-trienoyl-CoA + H2O -> 3-oxo-10(R)-hydroxy-octadeca-(6E,8E,12Z)-trienoate + CoA + H+  (mitochondria)
   Genes: ACOT7 or ACOT2 or BAAT or ACOT4 or ACOT1 or ACOT6
   Evidence: PMID 11673457
   MetaNetX MNXR103878

90. MAR01162, EC 1.3.3.6
   5-oxo-12(R)-hydroxy-eicosa-(8E,10E,14Z)-trienoyl-CoA + O2 -> 5-oxo-12(R)-hydroxy-eicosa-(2E,8E,10E,14Z)-tetraenoyl-CoA + H2O2  (peroxisome)
   Genes: ACOX3 or ACOX1
   Evidence: PMID 7649996
   MetaNetX MNXR103872 Closed in the default model.

91. MAR01164, EC 4.2.1.17
   5-oxo-12(R)-hydroxy-eicosa-(2E,8E,10E,14Z)-tetraenoyl-CoA + H2O -> 3(S),12(R)-dihydroxy-5-oxo-eicosa-(8E,10E,14Z)-trienoyl-CoA  (peroxisome)
   Genes: HADHA and EHHADH and ECI1 and ECI2
   Evidence: PMID 7649996
   MetaNetX MNXR103876 Closed in the default model.

92. MAR01166, EC 1.1.1.35, 1.1.1.211
   3(S),12(R)-dihydroxy-5-oxo-eicosa-(8E,10E,14Z)-trienoyl-CoA + NAD+ -> 3,5-dioxo-12(R)-hydroxy-eicosa-(8E,10E,14Z)-trienoyl-CoA + H+ + NADH  (peroxisome)
   Genes: ACAA1 and EHHADH and HSD17B4
   Evidence: PMID 7649996
   MetaNetX MNXR103877 Closed in the default model.

93. MAR01168, EC 2.3.1.16
   3,5-dioxo-12(R)-hydroxy-eicosa-(8E,10E,14Z)-trienoyl-CoA + CoA -> 3-oxo-10(R)-hydroxy-octadeca-(6E,8E,12Z)-trienoyl-CoA + acetyl-CoA  (peroxisome)
   Genes: ACAA1 and MYO5B
   Evidence: PMID 7649996
   MetaNetX MNXR103875 Closed in the default model.

94. MAR01171, EC 3.1.2.2
   3-oxo-10(R)-hydroxy-octadeca-(6E,8E,12Z)-trienoyl-CoA + H2O -> 3-oxo-10(R)-hydroxy-octadeca-(6E,8E,12Z)-trienoate + CoA + H+  (peroxisome)
   Genes: ACOT7 or ACOT2 or BAAT or ACOT4 or ACOT1 or ACOT6
   Evidence: PMID 11673457
   MetaNetX MNXR103878 Closed in the default model.

95. MAR01186
   5-oxo-(6E)-12-epi-LTB4 <-> 5-oxo-12-HETE  (cytosol)
   Evidence: PMID 1326548, 7929234

96. MAR01190, EC 1.1.1.184
   5-oxo-(6E)-12-epi-LTB4 + H+ + NADPH <-> 6-trans-12-epi-LTB4 + NADP+  (cytosol)
   Genes: DHRS4 or CBR1 or CBR3
   Evidence: PMID 9694844

97. MAR01191, EC 1.1.1.184
   5-oxo-(6E)-12-epi-LTB4 + H+ + NADPH <-> 6-trans-12-epi-LTB4 + NADP+  (mitochondria)
   Genes: DHRS4 or CBR1 or CBR3
   Evidence: PMID 9694844

98. MAR01192, EC 1.1.1.184
   5-oxo-(6E)-12-epi-LTB4 + H+ + NADPH <-> 6-trans-12-epi-LTB4 + NADP+  (peroxisome)
   Genes: DHRS4 or CBR1 or CBR3
   Evidence: PMID 9694844

99. MAR01193, EC 1.14.14.1
   5-oxo-(6E)-12-epi-LTB4 + H+ + NADPH <-> 6,7-dihydro-5-oxo-12-epi-LTB4 + NADP+  (cytosol)
   Genes: CYP3A43 or CYP2D6 or CYP3A5 or CYP2C18 or CYP2E1 or CYP2J2 or CYP19A1 or CYP1B1 or CYP2C9 or CYP2C8 or CYP1A1 or CYP1A2 or CYP4B1 or CYP2U1 or CYP3A4 or CYP3A7 or CYP2C19 or CYP2S1 or CYP4F11 or CYP4Z1 or CYP4F12 or CYP4X1 or CYP4F8 or CYP2B6 or CYP2F1 or CYP2A13 or CYP2A7 or CYP2A6 or CYP3A7-CYP3A51P
   Evidence: PMID 9694844

100. MAR01197
   6,7-dihydro-12-epi-LTB4 + NADP+ <-> 6,7-dihydro-5-oxo-12-epi-LTB4 + H+ + NADPH  (cytosol)

101. MAR01200, EC 6.2.1.3
   5-oxo-12(S)-hydroxy-eicosa-(8E,10E,14Z)-trienoyl-CoA + AMP + PPi <-> 6,7-dihydro-5-oxo-12-epi-LTB4 + ATP + CoA  (cytosol)
   Genes: ACSL4 or ACSBG1 or ACSL3 or ACSBG2 or SLC27A2 or ACSL1 or ACSL6 or ACSL5 or MEIKIN
   Evidence: PMID 9784915
   MetaNetX MNXR103884

102. MAR01194, EC 1.14.14.1
   5-oxo-(6E)-12-epi-LTB4 + H+ + NADPH <-> 6,7-dihydro-5-oxo-12-epi-LTB4 + NADP+  (mitochondria)
   Genes: CYP3A43 or CYP2D6 or CYP3A5 or CYP2C18 or CYP2E1 or CYP2J2 or CYP19A1 or CYP1B1 or CYP2C9 or CYP2C8 or CYP1A1 or CYP1A2 or CYP4B1 or CYP2U1 or CYP3A4 or CYP3A7 or CYP2C19 or CYP2S1 or CYP4F11 or CYP4Z1 or CYP4F12 or CYP4X1 or CYP4F8 or CYP2B6 or CYP2F1 or CYP2A13 or CYP2A7 or CYP2A6 or CYP3A7-CYP3A51P
   Evidence: PMID 9694844

103. MAR01198
   6,7-dihydro-12-epi-LTB4 + NADP+ <-> 6,7-dihydro-5-oxo-12-epi-LTB4 + H+ + NADPH  (mitochondria)

104. MAR01201, EC 6.2.1.3
   5-oxo-12(S)-hydroxy-eicosa-(8E,10E,14Z)-trienoyl-CoA + AMP + PPi <-> 6,7-dihydro-5-oxo-12-epi-LTB4 + ATP + CoA  (mitochondria)
   Genes: ACSL4 or ACSBG1 or ACSL3 or ACSBG2 or SLC27A2 or ACSL1 or ACSL6 or ACSL5 or MEIKIN
   Evidence: PMID 9784915
   MetaNetX MNXR103884

105. MAR01195, EC 1.14.14.1
   5-oxo-(6E)-12-epi-LTB4 + H+ + NADPH <-> 6,7-dihydro-5-oxo-12-epi-LTB4 + NADP+  (endoplasmic reticulum)
   Genes: CYP3A43 or CYP2D6 or CYP3A5 or CYP2C18 or CYP2E1 or CYP2J2 or CYP19A1 or CYP1B1 or CYP2C9 or CYP2C8 or CYP1A1 or CYP1A2 or CYP4B1 or CYP2U1 or CYP3A4 or CYP3A7 or CYP2C19 or CYP2S1 or CYP4F11 or CYP4Z1 or CYP4F12 or CYP4X1 or CYP4F8 or CYP2B6 or CYP2F1 or CYP2A13 or CYP2A7 or CYP2A6 or CYP3A7-CYP3A51P
   Evidence: PMID 9694844

106. MAR01202, EC 6.2.1.3
   5-oxo-12(S)-hydroxy-eicosa-(8E,10E,14Z)-trienoyl-CoA + AMP + PPi <-> 6,7-dihydro-5-oxo-12-epi-LTB4 + ATP + CoA  (endoplasmic reticulum)
   Genes: ACSL4 or ACSBG1 or ACSL3 or ACSBG2 or SLC27A2 or ACSL1 or ACSL6 or ACSL5 or MEIKIN
   Evidence: PMID 9784915
   MetaNetX MNXR103884

107. MAR01196, EC 1.14.14.1
   5-oxo-(6E)-12-epi-LTB4 + H+ + NADPH <-> 6,7-dihydro-5-oxo-12-epi-LTB4 + NADP+  (peroxisome)
   Genes: CYP3A43 or CYP2D6 or CYP3A5 or CYP2C18 or CYP2E1 or CYP2J2 or CYP19A1 or CYP1B1 or CYP2C9 or CYP2C8 or CYP1A1 or CYP1A2 or CYP4B1 or CYP2U1 or CYP3A4 or CYP3A7 or CYP2C19 or CYP2S1 or CYP4F11 or CYP4Z1 or CYP4F12 or CYP4X1 or CYP4F8 or CYP2B6 or CYP2F1 or CYP2A13 or CYP2A7 or CYP2A6 or CYP3A7-CYP3A51P
   Evidence: PMID 9694844

108. MAR01199
   6,7-dihydro-12-epi-LTB4 + NADP+ <-> 6,7-dihydro-5-oxo-12-epi-LTB4 + H+ + NADPH  (peroxisome)

109. MAR01203, EC 6.2.1.3
   5-oxo-12(S)-hydroxy-eicosa-(8E,10E,14Z)-trienoyl-CoA + AMP + PPi -> 6,7-dihydro-5-oxo-12-epi-LTB4 + ATP + CoA  (peroxisome)
   Genes: ACSL4 or ACSBG1 or ACSL3 or ACSBG2 or SLC27A2 or ACSL1 or ACSL6 or ACSL5 or MEIKIN
   Evidence: PMID 9784915
   MetaNetX MNXR103884 Closed in the default model.

110. MAR01204, EC 1.3.3.6
   5-oxo-12(S)-hydroxy-eicosa-(8E,10E,14Z)-trienoyl-CoA + O2 -> 5-oxo-12(S)-hydroxy-eicosa-(2E,8E,10E,14Z)-tetraenoyl-CoA + H2O2  (mitochondria)
   Genes: ACOX3 or ACOX1
   Evidence: PMID 7649996
   MetaNetX MNXR103880

111. MAR01206, EC 4.2.1.17
   5-oxo-12(S)-hydroxy-eicosa-(2E,8E,10E,14Z)-tetraenoyl-CoA + H2O -> 3(S),12(S)-dihydroxy-5-oxo-eicosa-(8E,10E,14Z)-trienoyl-CoA  (mitochondria)
   Genes: HADHA and EHHADH and ECHS1
   Evidence: PMID 7649996
   MetaNetX MNXR103883

112. MAR01208, EC 1.1.1.35, 1.1.1.211
   3(S),12(S)-dihydroxy-5-oxo-eicosa-(8E,10E,14Z)-trienoyl-CoA + NAD+ -> 3,5-dioxo-12(S)-hydroxy-eicosa-(8E,10E,14Z)-trienoyl-CoA + H+ + NADH  (mitochondria)
   Genes: HSD17B10 and HADHA and HADH
   Evidence: PMID 7649996
   MetaNetX MNXR103879

113. MAR01210, EC 2.3.1.16, 1.1.1.211
   3,5-dioxo-12(S)-hydroxy-eicosa-(8E,10E,14Z)-trienoyl-CoA + CoA -> 3-oxo-10(S)-hydroxy-octadeca-(6E,8E,12Z)-trienoyl-CoA + acetyl-CoA  (mitochondria)
   Genes: HADHA and HADHB and ACAA2
   Evidence: PMID 7649996
   MetaNetX MNXR103881

114. MAR01212, EC 3.1.2.2
   3-oxo-10(S)-hydroxy-octadeca-(6E,8E,12Z)-trienoyl-CoA + H2O -> 3-oxo-10(S)-hydroxy-octadeca-(6E,8E,12Z)-trienoate + CoA + H+  (mitochondria)
   Genes: ACOT7 or ACOT2 or BAAT or ACOT4 or ACOT1 or ACOT6
   Evidence: PMID 11673457
   MetaNetX MNXR103882

115. MAR01205, EC 1.3.3.6
   5-oxo-12(S)-hydroxy-eicosa-(8E,10E,14Z)-trienoyl-CoA + O2 -> 5-oxo-12(S)-hydroxy-eicosa-(2E,8E,10E,14Z)-tetraenoyl-CoA + H2O2  (peroxisome)
   Genes: ACOX3 or ACOX1
   Evidence: PMID 7649996
   MetaNetX MNXR103880 Closed in the default model.

116. MAR01207, EC 4.2.1.17
   5-oxo-12(S)-hydroxy-eicosa-(2E,8E,10E,14Z)-tetraenoyl-CoA + H2O -> 3(S),12(S)-dihydroxy-5-oxo-eicosa-(8E,10E,14Z)-trienoyl-CoA  (peroxisome)
   Genes: HADHA and EHHADH and ECI1 and ECI2
   Evidence: PMID 7649996
   MetaNetX MNXR103883 Closed in the default model.

117. MAR01209, EC 1.1.1.35, 1.1.1.211
   3(S),12(S)-dihydroxy-5-oxo-eicosa-(8E,10E,14Z)-trienoyl-CoA + NAD+ -> 3,5-dioxo-12(S)-hydroxy-eicosa-(8E,10E,14Z)-trienoyl-CoA + H+ + NADH  (peroxisome)
   Genes: ACAA1 and EHHADH and HSD17B4
   Evidence: PMID 7649996
   MetaNetX MNXR103879 Closed in the default model.

118. MAR01211, EC 2.3.1.16
   3,5-dioxo-12(S)-hydroxy-eicosa-(8E,10E,14Z)-trienoyl-CoA + CoA -> 3-oxo-10(S)-hydroxy-octadeca-(6E,8E,12Z)-trienoyl-CoA + acetyl-CoA  (peroxisome)
   Genes: ACAA1 and MYO5B
   Evidence: PMID 7649996
   MetaNetX MNXR103881 Closed in the default model.

119. MAR01213, EC 3.1.2.2
   3-oxo-10(S)-hydroxy-octadeca-(6E,8E,12Z)-trienoyl-CoA + H2O -> 3-oxo-10(S)-hydroxy-octadeca-(6E,8E,12Z)-trienoate + CoA + H+  (peroxisome)
   Genes: ACOT7 or ACOT2 or BAAT or ACOT4 or ACOT1 or ACOT6
   Evidence: PMID 11673457
   MetaNetX MNXR103882 Closed in the default model.

120. MAR01245, EC 1.1.1.184
   20-COOH-10,11-dihydro-LTB4 + NADP+ -> 20-COOH-LTB4 + H+ + NADPH  (mitochondria)
   Genes: DHRS4 or CBR1 or CBR3
   Evidence: PMID 9862787, 8847485
   MetaNetX MNXR103987

121. MAR01133, EC 1.2.1.3
   20-COOH-LTB4 + 2 H+ + NADH -> 20-oxo-LTB4 + H2O + NAD+  (mitochondria)
   Genes: ALDH3A2 or ALDH2 or ALDH1B1 or ALDH9A1 or ALDH7A1
   Evidence: PMID 9799565, 9862787, 11368003
   MetaNetX MNXR103766 Closed in the default model.

122. MAR01247
   20-COOH-LTB4 + CoA + FAD + H2O + NAD+ -> 18-COOH-LTB4 + acetyl-CoA + FADH2 + H+ + NADH  (mitochondria)

123. MAR01249, EC 6.2.1.3
   20-COOH-LTB4 + ATP + CoA <-> 20-CoA-20-oxo-LTB4 + AMP + PPi  (mitochondria)
   Genes: ACSL4 or ACSBG1 or ACSL3 or ACSBG2 or SLC27A2 or ACSL1 or ACSL6 or ACSL5 or MEIKIN
   Evidence: PMID 9784915
   MetaNetX MNXR103965

124. MAR01253, EC 1.3.3.6
   20-CoA-20-oxo-LTB4 + O2 -> (18E)-20-oxo-20-CoA-LTB4 + H2O2  (mitochondria)
   Genes: ACOX3 or ACOX1
   Evidence: PMID 12054595
   MetaNetX MNXR103964

125. MAR01255, EC 4.2.1.17
   (18E)-20-oxo-20-CoA-LTB4 + H2O -> 20-CoA-20-oxo-18r-hydroxy-LTB4  (mitochondria)
   Genes: HADHA and EHHADH and ECHS1
   Evidence: PMID 12054595
   MetaNetX MNXR103966

126. MAR01257, EC 1.1.1.35, 1.1.1.211
   20-CoA-20-oxo-18r-hydroxy-LTB4 + NAD+ -> 18,20-dioxo-20-CoA-LTB4 + H+ + NADH  (mitochondria)
   Genes: HSD17B10 and HADHA and HADH
   Evidence: PMID 12054595
   MetaNetX MNXR103967

127. MAR01259, EC 2.3.1.16, 1.1.1.211
   18,20-dioxo-20-CoA-LTB4 + CoA -> 18-CoA-18-oxo-dinor-LTB4 + acetyl-CoA  (mitochondria)
   Genes: HADHA and HADHB and ACAA2
   Evidence: PMID 12054595
   MetaNetX MNXR103962

128. MAR01261, EC 3.1.2.2
   18-CoA-18-oxo-dinor-LTB4 + H2O -> CoA + H+ + omega-carboxy-trinor-LTB4  (mitochondria)
   Genes: ACOT7 or ACOT2 or BAAT or ACOT4 or ACOT1 or ACOT6
   Evidence: PMID 11673457
   MetaNetX MNXR103963

129. MAR01246, EC 1.1.1.184
   20-COOH-10,11-dihydro-LTB4 + NADP+ -> 20-COOH-LTB4 + H+ + NADPH  (peroxisome)
   Genes: DHRS4 or CBR1 or CBR3
   Evidence: PMID 9862787, 8847485
   MetaNetX MNXR103987

130. MAR01251, EC 6.2.1.3
   20-COOH-LTB4 + ATP + CoA <-> 20-CoA-20-oxo-LTB4 + AMP + PPi  (peroxisome)
   Genes: ACSL4 or ACSBG1 or ACSL3 or ACSBG2 or SLC27A2 or ACSL1 or ACSL6 or ACSL5 or MEIKIN
   Evidence: PMID 9784915
   MetaNetX MNXR103965

131. MAR01254, EC 1.3.3.6
   20-CoA-20-oxo-LTB4 + O2 -> (18E)-20-oxo-20-CoA-LTB4 + H2O2  (peroxisome)
   Genes: ACOX3 or ACOX1
   Evidence: PMID 12054595
   MetaNetX MNXR103964

132. MAR01256, EC 4.2.1.17
   (18E)-20-oxo-20-CoA-LTB4 + H2O -> 20-CoA-20-oxo-18r-hydroxy-LTB4  (peroxisome)
   Genes: HADHA and EHHADH and ECI1 and ECI2
   Evidence: PMID 12054595
   MetaNetX MNXR103966

133. MAR01258, EC 1.1.1.35, 1.1.1.211
   20-CoA-20-oxo-18r-hydroxy-LTB4 + NAD+ -> 18,20-dioxo-20-CoA-LTB4 + H+ + NADH  (peroxisome)
   Genes: ACAA1 and EHHADH and HSD17B4
   Evidence: PMID 12054595
   MetaNetX MNXR103967

134. MAR01260, EC 2.3.1.16
   18,20-dioxo-20-CoA-LTB4 + CoA -> 18-CoA-18-oxo-dinor-LTB4 + acetyl-CoA  (peroxisome)
   Genes: ACAA1 and MYO5B
   Evidence: PMID 12054595
   MetaNetX MNXR103962

135. MAR01262, EC 3.1.2.2
   18-CoA-18-oxo-dinor-LTB4 + H2O -> CoA + H+ + omega-carboxy-trinor-LTB4  (peroxisome)
   Genes: ACOT7 or ACOT2 or BAAT or ACOT4 or ACOT1 or ACOT6
   Evidence: PMID 11673457
   MetaNetX MNXR103963

136. MAR01250, EC 6.2.1.3
   20-COOH-LTB4 + ATP + CoA -> 20-CoA-20-oxo-LTB4 + AMP + PPi  (endoplasmic reticulum)
   Genes: ACSL4 or ACSBG1 or ACSL3 or ACSBG2 or SLC27A2 or ACSL1 or ACSL6 or ACSL5 or MEIKIN
   Evidence: PMID 9784915
   MetaNetX MNXR103965 Closed in the default model.

137. MAR01263, EC 6.2.1.3
   10,11-dihydro-LTB4-CoA + AMP + PPi -> 10,11-dihydro-LTB4 + ATP + CoA  (cytosol)
   Genes: ACSL4 or ACSBG1 or ACSL3 or ACSBG2 or SLC27A2 or ACSL1 or ACSL6 or ACSL5 or MEIKIN
   Evidence: PMID 9784915
   MetaNetX MNXR103910 Closed in the default model.

138. MAR01265, EC 6.2.1.3
   10,11-dihydro-LTB4-CoA + AMP + PPi -> 10,11-dihydro-LTB4 + ATP + CoA  (endoplasmic reticulum)
   Genes: ACSL4 or ACSBG1 or ACSL3 or ACSBG2 or SLC27A2 or ACSL1 or ACSL6 or ACSL5 or MEIKIN
   Evidence: PMID 9784915
   MetaNetX MNXR103911 Closed in the default model.

139. MAR01235, EC 1.14.13.30
   10,11-dihydro-LTB4 + H+ + NADPH + O2 -> 20-OH-10,11-dihydro-LTB4 + H2O + NADP+  (endoplasmic reticulum)
   Genes: CYP4F11 or CYP4F22 or CYP4F2 or CYP4F8 or CYP4F3
   Evidence: PMID 9862787, 8244977
   MetaNetX MNXR103902 Closed in the default model.

140. MAR01237, EC 1.14.13.30
   20-OH-10,11-dihydro-LTB4 + H+ + NADPH + O2 -> 10,11-dihydro-20-dihydroxy-LTB4 + H2O + NADP+  (endoplasmic reticulum)
   Genes: CYP4F11 or CYP4F22 or CYP4F2 or CYP4F8 or CYP4F3
   Evidence: PMID 9862787, 8244977
   MetaNetX MNXR103904 Closed in the default model.

141. MAR01239, EC 1.14.13.30
   10,11-dihydro-20-dihydroxy-LTB4 + H+ + NADPH + O2 -> 10,11-dihydro-20-trihydroxy-LTB4 + H2O + NADP+  (endoplasmic reticulum)
   Genes: CYP4F11 or CYP4F22 or CYP4F2 or CYP4F8 or CYP4F3
   Evidence: PMID 9862787, 8244977
   MetaNetX MNXR103903 Closed in the default model.

142. MAR01270, EC 1.3.3.6
   10,11-dihydro-LTB4-CoA + O2 -> 5(S),12(R)-dihydroxy-eicosa-2,8-trans-6,14-cis-tetraenoyl-CoA + H2O2  (mitochondria)
   Genes: ACOX3 or ACOX1
   Evidence: PMID 11368003, 9862787
   MetaNetX MNXR103909

143. MAR01272, EC 4.2.1.17
   5(S),12(R)-dihydroxy-eicosa-2,8-trans-6,14-cis-tetraenoyl-CoA + H2O -> 3(S),5(S),12(R)-trihydroxy-eicosa-8-trans-6,14-cis-trienoyl-CoA  (mitochondria)
   Genes: HADHA and EHHADH and ECHS1
   Evidence: PMID 11368003, 9862787
   MetaNetX MNXR103912

144. MAR01274, EC 1.1.1.35, 1.1.1.211
   3(S),5(S),12(R)-trihydroxy-eicosa-8-trans-6,14-cis-trienoyl-CoA + NAD+ -> 3-oxo-5(S),12(R)-dihydroxy-eicosa-8-trans-6,14-cis-trienoyl-CoA + H+ + NADH  (mitochondria)
   Genes: HSD17B10 and HADHA and HADH
   Evidence: PMID 11368003, 9862787
   MetaNetX MNXR103913

145. MAR01276, EC 2.3.1.16, 1.1.1.211
   3-oxo-5(S),12(R)-dihydroxy-eicosa-8-trans-6,14-cis-trienoyl-CoA + CoA -> 3(S),10(R)-OH-octadeca-6-trans-4,12-cis-trienoyl-CoA + acetyl-CoA  (mitochondria)
   Genes: HADHA and HADHB and ACAA2
   Evidence: PMID 9862787, 11368003
   MetaNetX MNXR103907

146. MAR01278, EC 3.1.2.2
   3(S),10(R)-OH-octadeca-6-trans-4,12-cis-trienoyl-CoA + H2O -> 3(S),10(R)-OH-octadeca-6-trans-4,12-cis-trienoate + CoA + H+  (mitochondria)
   Genes: ACOT7 or ACOT2 or BAAT or ACOT4 or ACOT1 or ACOT6
   Evidence: PMID 11673457
   MetaNetX MNXR103908

147. MAR01271, EC 1.3.3.6
   10,11-dihydro-LTB4-CoA + O2 -> 5(S),12(R)-dihydroxy-eicosa-2,8-trans-6,14-cis-tetraenoyl-CoA + H2O2  (peroxisome)
   Genes: ACOX3 or ACOX1
   Evidence: PMID 11368003, 9862787
   MetaNetX MNXR103909

148. MAR01273, EC 4.2.1.17
   5(S),12(R)-dihydroxy-eicosa-2,8-trans-6,14-cis-tetraenoyl-CoA + H2O -> 3(S),5(S),12(R)-trihydroxy-eicosa-8-trans-6,14-cis-trienoyl-CoA  (peroxisome)
   Genes: HADHA and EHHADH and ECI1 and ECI2
   Evidence: PMID 11368003, 9862787
   MetaNetX MNXR103912

149. MAR01275, EC 1.1.1.35, 1.1.1.211
   3(S),5(S),12(R)-trihydroxy-eicosa-8-trans-6,14-cis-trienoyl-CoA + NAD+ -> 3-oxo-5(S),12(R)-dihydroxy-eicosa-8-trans-6,14-cis-trienoyl-CoA + H+ + NADH  (peroxisome)
   Genes: ACAA1 and EHHADH and HSD17B4
   Evidence: PMID 11368003, 9862787
   MetaNetX MNXR103913

150. MAR01277, EC 2.3.1.16
   3-oxo-5(S),12(R)-dihydroxy-eicosa-8-trans-6,14-cis-trienoyl-CoA + CoA -> 3(S),10(R)-OH-octadeca-6-trans-4,12-cis-trienoyl-CoA + acetyl-CoA  (peroxisome)
   Genes: ACAA1 and MYO5B
   Evidence: PMID 9862787, 11368003
   MetaNetX MNXR103907

151. MAR01279, EC 3.1.2.2
   3(S),10(R)-OH-octadeca-6-trans-4,12-cis-trienoyl-CoA + H2O -> 3(S),10(R)-OH-octadeca-6-trans-4,12-cis-trienoate + CoA + H+  (peroxisome)
   Genes: ACOT7 or ACOT2 or BAAT or ACOT4 or ACOT1 or ACOT6
   Evidence: PMID 11673457
   MetaNetX MNXR103908

152. MAR01285
   10,11-dihydro-12-epi-LTB4 -> 10,11-dihydro-LTB4  (cytosol)
   Evidence: PMID 9862787, 8244977
   MetaNetX MNXR103899 Closed in the default model.

153. MAR01287, EC 1.14.13.34
   H+ + leukotriene E4 + NADPH + O2 -> 20-hydroxy-LTE4 + H2O + NADP+  (peroxisome)
   Evidence: PMID 12054595
   KEGG R04256; MetaNetX MNXR103956, MNXR108763

154. MAR01288, EC 1.1.1.1
   20-hydroxy-LTE4 + NAD+ -> 20-oxo-LTE4 + H+ + NADH  (peroxisome)
   Genes: ADHFE1 or ADH6 or ADH1A or ADH7 or ADH1B or ADH5 or ADH4 or ADH1C
   Evidence: PMID 12054595
   MetaNetX MNXR103957

155. MAR01289, EC 1.2.1.3
   20-oxo-LTE4 + H2O + NAD+ -> 20-COOH-LTE4 + 2 H+ + NADH  (peroxisome)
   Genes: ALDH3A2 or ALDH2 or ALDH1B1 or ALDH9A1 or ALDH7A1
   Evidence: PMID 12054595
   MetaNetX MNXR103958

156. MAR01290, EC 6.2.1.3
   20-COOH-LTE4-CoA + AMP + PPi <-> 20-COOH-LTE4 + ATP + CoA  (peroxisome)
   Genes: ACSL4 or ACSBG1 or ACSL3 or ACSBG2 or SLC27A2 or ACSL1 or ACSL6 or ACSL5 or MEIKIN
   Evidence: PMID 9784915
   MetaNetX MNXR103979

157. MAR01291, EC 1.3.3.6
   20-COOH-LTE4-CoA + O2 -> (18E)-20-oxo-20-CoA-LTE4 + H2O2  (peroxisome)
   Genes: ACOX3 or ACOX1
   Evidence: PMID 12054595
   MetaNetX MNXR103978

158. MAR01292, EC 4.2.1.17
   (18E)-20-oxo-20-CoA-LTE4 + H2O -> 18(R)-hydroxy-20-oxo-20-CoA-LTE4  (peroxisome)
   Genes: HADHA and EHHADH and ECI1 and ECI2
   Evidence: PMID 12054595
   MetaNetX MNXR103980

159. MAR01293, EC 1.1.1.35, 1.1.1.211
   18(R)-hydroxy-20-oxo-20-CoA-LTE4 + NAD+ -> 20-COOH-18-oxo-LTE4-CoA + H+ + NADH  (peroxisome)
   Genes: ACAA1 and EHHADH and HSD17B4
   Evidence: PMID 12054595, 12054595
   MetaNetX MNXR103974

160. MAR01294, EC 2.3.1.16
   20-COOH-18-oxo-LTE4-CoA + CoA -> acetyl-CoA + omega-COOH-dinor-LTE4-CoA  (peroxisome)
   Genes: ACAA1 and MYO5B
   Evidence: PMID 12054595
   MetaNetX MNXR103977

161. MAR01295, EC 3.1.2.2
   18-COOH-LTE4 + CoA + H+ <-> H2O + omega-COOH-dinor-LTE4-CoA  (peroxisome)
   Genes: ACOT7 or ACOT2 or BAAT or ACOT4 or ACOT1 or ACOT6
   Evidence: PMID 11673457
   MetaNetX MNXR103976

162. MAR01296, EC 1.3.3.6
   O2 + omega-COOH-dinor-LTE4-CoA -> 18-COOH-(16E)-dinor-LTE5-CoA + H2O2  (peroxisome)
   Genes: ACAA1 or ACOX3 or ACOX1 or ACOX2
   Evidence: PMID 12054595
   MetaNetX MNXR103981

163. MAR01297, EC 1.3.1.34
   18-COOH-(15E)-dinor-LTE4-CoA + NADP+ <-> 18-COOH-(16E)-dinor-LTE5-CoA + H+ + NADPH  (peroxisome)
   Genes: DECR1 or DECR2
   Evidence: PMID 12054595
   MetaNetX MNXR103982

164. MAR01298, EC 5.3.3.8
   16e-18-oxo-18-CoA-dinor-LTE4 <-> 18-COOH-(15E)-dinor-LTE4-CoA  (peroxisome)
   Genes: HADHA and EHHADH and ECI1 and ECI2
   Evidence: PMID 12054595

165. MAR01299, EC 4.2.1.17
   16e-18-oxo-18-CoA-dinor-LTE4 + H2O -> 16(S)-hydroxy-18-oxo-18-CoA-LTE4  (peroxisome)
   Genes: HADHA and EHHADH and ECI1 and ECI2
   Evidence: PMID 12054595
   MetaNetX MNXR103983

166. MAR01300, EC 1.1.1.35, 1.1.1.211
   16(S)-hydroxy-18-oxo-18-CoA-LTE4 + NAD+ -> 16,18-oxo-18-CoA-dinor-LTE4 + H+ + NADH  (peroxisome)
   Genes: ACAA1 and EHHADH and HSD17B4
   Evidence: PMID 12054595, 12054595
   MetaNetX MNXR103975

167. MAR01301, EC 2.3.1.16
   16e-18-oxo-18-CoA-dinor-LTE4 + CoA + H2O -> acetyl-CoA + 5 H+ + omega-COOH-tetranor-LTE3-CoA  (peroxisome)
   Genes: ACAA1 and MYO5B

168. MAR01303, EC 1.3.3.6
   3 H+ + O2 + omega-COOH-tetranor-LTE3-CoA -> (13E)-tetranor-16-oxo-16-CoA-LTE4 + H2O2  (peroxisome)
   Genes: ACOX3 or ACOX1

169. MAR01304, EC 3.1.2.2
   (13E)-tetranor-16-oxo-16-CoA-LTE4 + H2O -> (13E)-tetranor-16-carboxy-LTE4 + CoA + H+  (peroxisome)
   Genes: ACOT7 or ACOT2 or BAAT or ACOT4 or ACOT1 or ACOT6
   Evidence: PMID 11673457
   MetaNetX MNXR103984

Subsystem: Leukotriene metabolism